# Phospholipid Biosynthesis CL(10:0/12:0/10:0/12:0) (SMP0554815)

Organism: Subdoligranulum variabile DSM 15176
Category: Metabolite Pathway / Metabolic
Propagated by homology from SMP0001761

## Summary
Phospholipids are membrane components in E. coli. The major phospholipids of E. coli are phosphatidylethanolamine, phosphatidylglycerol, and cardiolipin. All phospholipids contain sn-glycerol-3-phosphate esterified with fatty acids at the sn-1 and sn-2 positions. The reaction starts from a glycerone phosphate (dihydroxyacetone phosphate) produced in glycolysis. The glycerone phosphate is transformed into an sn-glycerol 3-phosphate (glycerol 3 phosphate) by NADPH-driven glycerol-3-phosphate dehydrogenase. sn-Glycerol 3-phosphate is transformed to a 1-acyl-sn-glycerol 3-phosphate (lysophosphatidic acid). This can be achieved by an sn-glycerol-3-phosphate acyltransferase that interacts either with a long-chain acyl-CoA or with an acyl-[acp]. The 1-acyl-sn-glycerol 3-phosphate is transformed into a 1,2-diacyl-sn-glycerol 3-phosphate (phosphatidic acid) through a 1-acylglycerol-3-phosphate O-acyltransferase. This compound is then converted into a CPD-diacylglycerol through a CTP phosphatidate cytididyltransferase. CPD-diacylglycerol can be transformed either into an L-1-phosphatidylserine or an L-1-phosphatidylglycerol-phosphate through a phosphatidylserine synthase or a phosphatidylglycerophosphate synthase, respectively. The L-1-phosphatidylserine transforms into L-1-phosphatidylethanolamine through a phosphatidylserine decarboxylase. On the other hand, L-1-phosphatidylglycerol-phosphate gets transformed into an L-1-phosphatidyl-glycerol through a phosphatidylglycerophosphatase. These 2 products combine to produce a cardiolipin and an ethanolamine. The L-1 phosphatidyl-glycerol can also interact with cardiolipin synthase resulting in a glycerol and a cardiolipin.